RAW264_7_finalmodel (mabouelkheirdepauw/modelwithlactateandacetate): Fatty acid oxidation
Organism: Mus musculus
24 reactions and 9 genes.

1. Beta oxidation of long chain fatty acid (FAOXC140)
   6 CoA + 6 FAD + 6 H2O + 6 NAD+ + Tetradecanoyl-CoA (n-C14:0CoA) -> 7 Acetyl-CoA + 6 FADH2 + 6 H+ + 6 NADH  (mitochondrion)
   Genes: (Acads) or (Acadm)

2. Beta oxidation  fatty acid (FAOXC16180m)
   4 CoA + 3 FAD + 4 H2O + Hexadecenoyl-CoA (n-C16:1CoA) + 4 NAD+ -> 4 Acetyl-CoA + 3 FADH2 + 4 H+ + 4 NADH + Octanoyl-CoA (n-C8:0CoA)  (mitochondrion)
   Genes: (Acads) or (Acadm)

3. Beta oxidation of med/long chain fatty acid (FAOXC80)
   3 CoA + 3 FAD + 3 H2O + 3 NAD+ + Octanoyl-CoA (n-C8:0CoA) -> 4 Acetyl-CoA + 3 FADH2 + 3 H+ + 3 NADH  (mitochondrion)
   Genes: (Acads) or (Acadm)

4. Beta oxidation of long chain fatty acid (FAOXC180x)
   CoA + H2O + NAD+ + O2 + Stearoyl-CoA (n-C18:0CoA) -> Acetyl-CoA + Hydrogen peroxide + H+ + NADH + Palmitoyl-CoA (n-C16:0CoA)  (peroxisome)
   Genes: (Acox1 and Hsd17b4 and Acaa1a) or (Acox1 and Acaa1a and Ehhadh) or (Acaa1a and Acox1 and Ehhadh) or (Hsd17b4 and Acaa1a and Acox1)

5. Beta oxidation of long chain fatty acid (FAOXC16080x)
   4 CoA + 4 H2O + 4 NAD+ + 4 O2 + Palmitoyl-CoA (n-C16:0CoA) -> 4 Acetyl-CoA + 4 Hydrogen peroxide + 4 H+ + 4 NADH + Octanoyl-CoA (n-C8:0CoA)  (peroxisome)
   Genes: (Acox1 and Hsd17b4 and Acaa1a) or (Acox1 and Acaa1a and Ehhadh) or (Acaa1a and Acox1 and Ehhadh) or (Hsd17b4 and Acaa1a and Acox1)

6. Beta oxidation  fatty acid (FAOXC1811601m)
   5 CoA + 4 FAD + 5 H2O + 5 NAD+ + trans-Octadec-2-enoyl-CoA -> 5 Acetyl-CoA + 4 FADH2 + 5 H+ + 5 NADH + Octanoyl-CoA (n-C8:0CoA)  (mitochondrion)
   Genes: (Acads) or (Acadm)

7. Beta oxidation  fatty acid (FAOXC1811602m)
   5 CoA + 4 FAD + 5 H2O + 5 NAD+ + vaccenyl coenzyme A -> 5 Acetyl-CoA + 4 FADH2 + 5 H+ + 5 NADH + Octanoyl-CoA (n-C8:0CoA)  (mitochondrion)
   Genes: (Acads) or (Acadm)

8. Beta oxidation  fatty acid (FAOXC1811603m)
   5 CoA + 4 FAD + 5 H2O + 5 NAD+ + Octadecenoyl-CoA (n-C18:1CoA) -> 5 Acetyl-CoA + 4 FADH2 + 5 H+ + 5 NADH + Octanoyl-CoA (n-C8:0CoA)  (mitochondrion)
   Genes: (Acadm) or (Acads)

9. Beta oxidation of fatty acid (FAOXC18280m)
   5 CoA + 3 FAD + 5 H2O + linoelaidyl coenzyme A + 5 NAD+ -> 5 Acetyl-CoA + 3 FADH2 + 5 H+ + 5 NADH + Octanoyl-CoA (n-C8:0CoA)  (mitochondrion)
   Genes: (Acadm) or (Acads)

10. Beta oxidation of long chain fatty acid (FAOXC200180m)
   arachidyl coenzyme A + CoA + FAD + H2O + NAD+ -> Acetyl-CoA + FADH2 + H+ + NADH + Stearoyl-CoA (n-C18:0CoA)  (mitochondrion)
   Genes: (Acads) or (Acadm)

11. Beta oxidation of long chain fatty acid (FAOXC180)
   CoA + FAD + H2O + NAD+ + Stearoyl-CoA (n-C18:0CoA) -> Acetyl-CoA + FADH2 + H+ + NADH + Palmitoyl-CoA (n-C16:0CoA)  (mitochondrion)
   Genes: (Acadm) or (Acadm) or (Acads) or (Acads)

12. Beta oxidation of long chain fatty acid (FAOXC160)
   7 CoA + 7 FAD + 7 H2O + 7 NAD+ + Palmitoyl-CoA (n-C16:0CoA) -> 8 Acetyl-CoA + 7 FADH2 + 7 H+ + 7 NADH  (mitochondrion)
   Genes: (Acadm) or (Acads)

13. Beta oxidation of long chain fatty acid (FAOXC16080m)
   4 CoA + 4 FAD + 4 H2O + 4 NAD+ + Palmitoyl-CoA (n-C16:0CoA) -> 4 Acetyl-CoA + 4 FADH2 + 4 H+ + 4 NADH + Octanoyl-CoA (n-C8:0CoA)  (mitochondrion)
   Genes: (Acads) or (Acadm)

14. Beta oxidation of long chain fatty acid (FAOXC204)
   C20:4-CoA + 9 CoA + 5 FAD + 9 H2O + 9 NAD+ -> 10 Acetyl-CoA + 5 FADH2 + 9 H+ + 9 NADH  (mitochondrion)
   Genes: (Acads) or (Acads) or (Acadm) or (Acadm)

15. Beta oxidation of long chain fatty acid (FAOXC2242046x)
   adrenyl coenzyme A + CoA + H2O + NAD+ + O2 -> Acetyl-CoA + C20:4-CoA + Hydrogen peroxide + H+ + NADH  (peroxisome)
   Genes: (Hsd17b4 and Acaa1a and Acox1) or (Acox1 and Acaa1a and Ehhadh) or (Acaa1a and Acox1 and Ehhadh) or (Acox1 and Hsd17b4 and Acaa1a)

16. Beta oxidation of fatty acid (FAOXC2251836m)
   2 CoA + docosa-4;7;10;13;16-pentaenoyl coenzyme A + 2 H2O + 2 NAD+ -> 2 Acetyl-CoA + 2 H+ + gamma-linolenoyl-CoA + 2 NADH  (mitochondrion)
   Genes: (Acadm) or (Acads)

17. Beta oxidation of fatty acid (FAOXC183806m)
   5 CoA + 5 H2O + gamma-linolenoyl-CoA + 5 NAD+ + 2 O2 -> 5 Acetyl-CoA + 2 Hydrogen peroxide + 5 H+ + 5 NADH + Octanoyl-CoA (n-C8:0CoA)  (mitochondrion)
   Genes: (Acadm) or (Acads)

18. Beta oxidation of long chain fatty acid (FAOXC2252053x)
   CoA + docosa-4;7;10;13;16-pentaenoyl coenzyme A + H2O + NAD+ + O2 -> Acetyl-CoA + Hydrogen peroxide + H+ + NADH + timnodonyl coenzyme A  (peroxisome)
   Genes: (Acox1 and Hsd17b4 and Acaa1a) or (Acaa1a and Acox1 and Ehhadh) or (Acox1 and Acaa1a and Ehhadh) or (Hsd17b4 and Acaa1a and Acox1)

19. Beta oxidation of long chain fatty acid (FAOXC226)
   cervonyl coenzyme A + 10 CoA + 4 FAD + 10 H2O + 10 NAD+ -> 11 Acetyl-CoA + 4 FADH2 + 10 H+ + 10 NADH  (mitochondrion)
   Genes: (Acads) or (Acadm)

20. Beta oxidation of long chain fatty acid (FAOXC226205x)
   cervonyl coenzyme A + CoA + H2O + NAD+ -> Acetyl-CoA + H+ + NADH + timnodonyl coenzyme A  (peroxisome)
   Genes: (Hsd17b4 and Acaa1a and Acox1) or (Acox1 and Hsd17b4 and Acaa1a) or (Acaa1a and Acox1 and Ehhadh) or (Acox1 and Acaa1a and Ehhadh)

21. Beta oxidation of long chain fatty acid (FAOXC240200x)
   2 CoA + 2 H2O + lignocericyl coenzyme A + 2 NAD+ + 2 O2 -> 2 Acetyl-CoA + arachidyl coenzyme A + 2 Hydrogen peroxide + 2 H+ + 2 NADH  (peroxisome)
   Genes: (Acox1 and Hsd17b4 and Acaa1a) or (Acaa1a and Acox1 and Ehhadh) or (Acox1 and Acaa1a and Ehhadh) or (Hsd17b4 and Acaa1a and Acox1)

22. Beta oxidation of long chain fatty acid (FAOXC241181x)
   3 CoA + 3 H2O + 3 NAD+ + nervonyl coenzyme A + 3 O2 -> 3 Acetyl-CoA + 3 Hydrogen peroxide + 3 H+ + 3 NADH + Octadecenoyl-CoA (n-C18:1CoA)  (peroxisome)
   Genes: (Hsd17b4 and Acaa1a and Acox1) or (Acox1 and Acaa1a and Ehhadh) or (Acox1 and Hsd17b4 and Acaa1a) or (Acaa1a and Acox1 and Ehhadh)

23. Electron transfer flavoprotein (ETF)
   Electron transfer flavoprotein oxidized + FADH2 -> Electron transfer flavoprotein reduced + FAD  (mitochondrion)
   Genes: (Etfb) and (Etfa) or (Etfb) and (Etfa)

24. Electron transfer flavoprotein-ubiquinone oxidoreductase (ETFQO)
   Electron transfer flavoprotein reduced + Ubiquinone-10 -> Electron transfer flavoprotein oxidized + Ubiquinol-10  (mitochondrion)
   Genes: Etfdh